One subsystem of Path2Models BMID000000142011, a genome-scale metabolic model of Herbaspirillum seropedicae (strain SmR1): 6 reactions and 7 genes.
The model assigns no subsystems; reactions are grouped by the KEGG pathway of their KEGG reaction, so a group may be only a fragment of its pathway. Arrows are two-way because the pipeline did not curate directions.

1. Phosphonoacetate phosphonohydrolase, EC 3.11.1.2
   H2O + hydrogen phosphonatoacetate(2-) <-> H(+) + acetate + phosphate  (intracellular)
   Genes: Hsero_2718
   KEGG R00318

2. 2-Phosphonoacetaldehyde phosphonohydrolase, EC 3.11.1.1
   H2O + phosphonoacetaldehyde <-> H(+) + acetaldehyde + phosphate  (intracellular)
   Genes: Hsero_2624 or MetaCyc_GCTT_2624_MONOMER
   KEGG R00747

3. acetyl-CoA:demethylphosphinothricin N-acetyltransferase, EC 2.3.1.-
   H(+) + CoA + N-acetyl demethylphosphinothricin <-> acetyl-CoA(4-) + demethyl-phosphinothricin  (intracellular)
   Genes: Hsero_3116 or Hsero_4562
   KEGG R08871

4. R04249, EC 1.1.99.-
   (2-aminoethyl)phosphonic acid zwitterion <-> 1-hydroxy-2-aminoethylphosphonic acid  (intracellular)
   Genes: Hsero_4768
   KEGG R04249

5. 1-carboxyvinyl carboxyphosphonate phosphorylmutase, EC 2.7.8.23
   1-carboxylatovinyl carboxylatophosphonate(3-) <-> carboxyphosphinopyruvate  (intracellular)
   Genes: MetaCyc_GCTT_3120_MONOMER
   KEGG R08868

6. carboxyphosphonopyruvate carboxy-lyase, EC 2.7.8.23
   H(+) + carboxyphosphinopyruvate <-> CO(2) + 3-[hydroxy(oxido)phosphoranyl]pyruvate(2-)  (intracellular)
   Genes: MetaCyc_GCTT_3120_MONOMER
   KEGG R08869

Genes: Hsero_2718, Hsero_2624, MetaCyc_GCTT_2624_MONOMER, Hsero_3116, Hsero_4562, Hsero_4768, MetaCyc_GCTT_3120_MONOMER

Subsystem: Phosphonate and phosphinate metabolism